Lactobacillus plantarum strain Nizo2801 (Tjmoutinho/Lactobacillus): Glycolysis / Gluconeogenesis
Organism: Lactiplantibacillus plantarum
23 reactions and 41 genes.
The model file names no subsystems; reactions are grouped by the subsystem or pathway that their identifiers have in BiGG, VMH, KEGG or MetaCyc, so a group may be only a fragment of its pathway.

- ATP + Oxaloacetate => ADP + CO2 + Phosphoenolpyruvate in the cytosol. ATP:oxaloacetate carboxy-lyase (transphosphorylating;phosphoenolpyruvate-forming) (EC 4.1.1.49), encoded by 1590_._215_._peg_._3160.
- Oxaloacetate + ITP <=> CO2 + Phosphoenolpyruvate + IDP in the cytosol. ITP:oxaloacetate carboxy-lyase (adding ITP; phosphoenolpyruvate-forming) (EC 4.1.1.32), encoded by 1590_._215_._peg_._285.
- ATP + Pyruvate <=> ADP + Phosphoenolpyruvate + H+ in the cytosol. ATP:pyruvate 2-O-phosphotransferase (EC 2.7.1.40), encoded by 1590_._215_._peg_._37.
- 2-Phospho-D-glycerate <=> H2O + Phosphoenolpyruvate in the cytosol. 2-phospho-D-glycerate hydro-lyase (phosphoenolpyruvate-forming) (EC 4.2.1.11), encoded by 1590_._215_._peg_._16 or 1590_._215_._peg_._2601.
- H2O + Salicin-6P => beta-D-Glucose 6-phosphate + Saligenin in the cytosol. Salicin 6-phosphate glucohydrolase (EC 3.2.1.86), encoded by (1590_._215_._peg_._1977 or 1590_._215_._peg_._2906 or 1590_._215_._peg_._2907 or 1590_._215_._peg_._3244 or 1590_._215_._peg_._430 or 1590_._215_._peg_._634 or 1590_._215_._peg_._924) or (1590_._215_._peg_._1977 or 1590_._215_._peg_._2906 or 1590_._215_._peg_._2907 or 1590_._215_._peg_._3244 or 1590_._215_._peg_._430 or 1590_._215_._peg_._634 or 1590_._215_._peg_._924).
- beta-D-Glucose 6-phosphate <=> D-fructose-6-phosphate in the cytosol. beta-D-Glucose 6-phosphate ketol-isomerase (EC 5.3.1.9), encoded by 1590_._215_._peg_._2094.
- ATP + beta-D-Glucose <=> ADP + H+ + beta-D-Glucose 6-phosphate in the cytosol. ATP:beta-D-glucose 6-phosphotransferase (EC 2.7.1.1, 2.7.1.2), encoded by 1590_._215_._peg_._324.
- D-glucose-6-phosphate <=> beta-D-Glucose 6-phosphate in the cytosol. alpha-D-Glucose 6-phosphate ketol-isomerase (EC 5.1.3.15, 5.3.1.9), encoded by 1590_._215_._peg_._2094.
- NAD + Phosphate + Glyceraldehyde3-phosphate <=> NADH + H+ + 1,3-Bisphospho-D-glycerate in the cytosol. D-Glyceraldehyde-3-phosphate:NAD+ oxidoreductase(phosphorylating) (EC 1.2.1.12, 1.2.1.59), encoded by 1590_._215_._peg_._2598.
- ATP + 3-Phosphoglycerate <=> ADP + 1,3-Bisphospho-D-glycerate in the cytosol. ATP:3-phospho-D-glycerate 1-phosphotransferase (EC 2.7.2.3), encoded by 1590_._215_._peg_._2599.
- Oxaloacetate + GTP => CO2 + GDP + Phosphoenolpyruvate in the cytosol. GTP:oxaloacetate carboxy-lyase (adding GTP;phosphoenolpyruvate-forming) (EC 4.1.1.32), encoded by 1590_._215_._peg_._285.
- NAD + L-Lactate <=> NADH + Pyruvate + H+ in the cytosol. (S)-Lactate:NAD+ oxidoreductase (EC 1.1.1.27), encoded by (1590_._215_._peg_._1863 or 1590_._215_._peg_._2032 or 1590_._215_._peg_._2503 or 1590_._215_._peg_._704 or 1590_._215_._peg_._822) or (1590_._215_._peg_._1863 or 1590_._215_._peg_._2032 or 1590_._215_._peg_._2503 or 1590_._215_._peg_._704 or 1590_._215_._peg_._822).
- Pyruvate + TPP + H+ => CO2 + 2-Hydroxyethyl-ThPP in the cytosol. pyruvate:thiamin diphosphate acetaldehydetransferase (decarboxylating) (EC 1.2.4.1, 2.2.1.6, 4.1.1.1), encoded by 1590_._215_._peg_._2428 or (1590_._215_._peg_._1234 and 1590_._215_._peg_._1235).
- Lipoamide + 2-Hydroxyethyl-ThPP <=> TPP + S-Acetyldihydrolipoamide in the cytosol. 2-(alpha-Hydroxyethyl)thiamine diphosphate:lipoamide (EC 1.2.4.1), encoded by 1590_._215_._peg_._1234 and 1590_._215_._peg_._1235.
- Acetyl-CoA + Dihydrolipoamide <=> CoA + S-Acetyldihydrolipoamide in the cytosol. acetyl-CoA:enzyme N6-(dihydrolipoyl)lysine S-acetyltransferase (EC 2.3.1.12), encoded by 1590_._215_._peg_._1233.
- Glyceraldehyde3-phosphate <=> Glycerone-phosphate in the cytosol. D-glyceraldehyde-3-phosphate aldose-ketose-isomerase (EC 5.3.1.1), encoded by 1590_._215_._peg_._2600.
- 2 H+ + 2 Glucose-1-phosphate <=> D-Glucose + alpha-D-glucose-1,6-biphosphate in the cytosol. D-Glucose-1-phosphate:D-glucose-1-phosphate 6-phosphotransferase (EC 2.7.1.41), encoded by 1590_._215_._peg_._733.
- D-Glucose <=> beta-D-Glucose in the cytosol. D-glucose 1-epimerase (EC 5.1.3.3), encoded by 1590_._215_._peg_._2637 or 1590_._215_._peg_._3221.
- H2O + Arbutin-6P => Quinol + beta-D-Glucose 6-phosphate in the cytosol. Arbutin 6-phosphate glucohydrolase (EC 3.2.1.86), encoded by (1590_._215_._peg_._1977 or 1590_._215_._peg_._2906 or 1590_._215_._peg_._2907 or 1590_._215_._peg_._3244 or 1590_._215_._peg_._430 or 1590_._215_._peg_._634 or 1590_._215_._peg_._924) or (1590_._215_._peg_._1977 or 1590_._215_._peg_._2906 or 1590_._215_._peg_._2907 or 1590_._215_._peg_._3244 or 1590_._215_._peg_._430 or 1590_._215_._peg_._634 or 1590_._215_._peg_._924).
- 2-Phospho-D-glycerate <=> 3-Phosphoglycerate in the cytosol. 2-Phospho-D-glycerate 2,3-phosphomutase (EC 5.4.2.1, 5.4.2.11, 5.4.2.12), encoded by 1590_._215_._peg_._1806 or 1590_._215_._peg_._1911 or 1590_._215_._peg_._2756.
- NAD + Ethanol <=> NADH + H+ + Acetaldehyde in the cytosol. Ethanol:NAD+ oxidoreductase (EC 1.1.1.1, 1.1.1.71), encoded by (1590_._215_._peg_._1059 or 1590_._215_._peg_._1551 or 1590_._215_._peg_._240 or 1590_._215_._peg_._803 or 1590_._215_._peg_._887) or (1590_._215_._peg_._1059 or 1590_._215_._peg_._1551 or 1590_._215_._peg_._240 or 1590_._215_._peg_._803 or 1590_._215_._peg_._887).
- H2O + NAD + Acetaldehyde => NADH + Acetate + 2 H+ in the cytosol. Acetaldehyde:NAD+ oxidoreductase (EC 1.2.1.3, 1.2.1.5), encoded by 1590_._215_._peg_._1471.
- Glucose-1-phosphate <=> D-glucose-6-phosphate in the cytosol. alpha-D-Glucose 1-phosphate 1,6-phosphomutase (EC 5.4.2.2, 5.4.2.5), encoded by 1590_._215_._peg_._2577 or (1590_._215_._peg_._1456 or 1590_._215_._peg_._1504).

Genes: 1590_._215_._peg_._3160, 1590_._215_._peg_._1234, 1590_._215_._peg_._1235, 1590_._215_._peg_._285, 1590_._215_._peg_._37, 1590_._215_._peg_._1977, 1590_._215_._peg_._2906, 1590_._215_._peg_._2907, 1590_._215_._peg_._3244, 1590_._215_._peg_._430, 1590_._215_._peg_._634, 1590_._215_._peg_._924, 1590_._215_._peg_._2598, 1590_._215_._peg_._1471, 1590_._215_._peg_._2094, 1590_._215_._peg_._1863, 1590_._215_._peg_._2032, 1590_._215_._peg_._2503, 1590_._215_._peg_._704, 1590_._215_._peg_._822, 1590_._215_._peg_._2600, 1590_._215_._peg_._1233, 1590_._215_._peg_._324, 1590_._215_._peg_._733, 1590_._215_._peg_._2599, 1590_._215_._peg_._1806, 1590_._215_._peg_._1911, 1590_._215_._peg_._2756, 1590_._215_._peg_._1059, 1590_._215_._peg_._1551, 1590_._215_._peg_._240, 1590_._215_._peg_._803, 1590_._215_._peg_._887, 1590_._215_._peg_._2428, 1590_._215_._peg_._16, 1590_._215_._peg_._2601, 1590_._215_._peg_._2577, 1590_._215_._peg_._1456, 1590_._215_._peg_._1504, 1590_._215_._peg_._2637, 1590_._215_._peg_._3221